One subsystem of Nitrosomonas_0 (cgj-tang/MAMBO_MCMC_run), a genome-scale metabolic model of Nitrosomonas europaea ATCC 19718: 4 reactions and 4 genes.
The model file names no subsystems; reactions are grouped by the subsystem or pathway that their identifiers have in BiGG, VMH, KEGG or MetaCyc, so a group may be only a fragment of its pathway.

- ATP + Acetate ⇌ ADP + Acetylphosphate in the cytosol_0. ATP:acetate phosphotransferase (EC 2.7.2.1, 2.7.2.15), encoded by fig|228410.6.peg.2401.
- Phosphate + Acetyl-CoA ⇌ CoA + Acetylphosphate in the cytosol_0. acetyl CoA phosphate acetyltransferase (EC 2.3.1.8), encoded by fig|228410.6.peg.329.
- L-Arginine + Taurine ⇌ Ornithine + Taurocyamine in the cytosol_0. L-arginine:taurine amidinotransferase (EC 2.1.4.1), encoded by fig|228410.6.peg.2403.
- 2-Oxoglutarate + Taurine ⇌ L-Glutamate + Sulfoacetaldehyde in the cytosol_0. Taurine:2-oxoglutarate aminotransferase (EC 2.6.1.55), encoded by fig|228410.6.peg.2438.

Genes: fig|228410.6.peg.2401, fig|228410.6.peg.2403, fig|228410.6.peg.329, fig|228410.6.peg.2438

Subsystem: Taurine and hypotaurine metabolism